Vitamin D metabolism in Homo sapiens
Subsystem of blankName (saracardoso/Metabolic_Models), a genome-scale metabolic model of Homo sapiens. It holds 28 reactions and 10 genes.

1. MAR02117, EC 1.14.13.-
   H+ + NADPH + O2 + vitamin D3 => calcidiol + H2O + NADP+  (mitochondria)
   Genes: CYP2E1 or CYP27A1
   Evidence: PMID 7937829
   KEGG R03611 Closed in the default model.

2. MAR02138, EC 1.14.13.126
   calcidiol + H+ + NADPH + O2 => (24R)-24,25-dihydroxycalciol + H2O + NADP+  (mitochondria)
   Genes: CYP24A1
   Evidence: PMID 12466393, 12485911

3. MAR02140, EC 1.14.13.126
   (24R)-24,25-dihydroxycalciol + H+ + NADH + O2 => calcitetrol + H2O + NAD+  (mitochondria)
   Genes: CYP24A1 Closed in the default model.

4. MAR02143, EC 1.14.13.-
   calcitetrol + H+ + NADPH + O2 => 24-oxo-1alpha,25-dihydroxyvitamin D3 + 2 H2O + NADP+  (mitochondria)
   Genes: COQ6 or CYP2E1 or CYP4V2

5. MAR02145, EC 1.14.13.-
   24-oxo-1alpha,25-dihydroxyvitamin D3 + H+ + NADPH + O2 => 24-oxo-1alpha,23,25-trihydroxyvitamin D3 + H2O + NADP+  (mitochondria)
   Genes: COQ6 or CYP2E1 or CYP4V2
   Evidence: PMID 11012668
   MetaNetX MNXR103763

6. MAR08006
   (24R)-24,25-dihydroxycalciol + H+ + NADPH + O2 => calcitetrol + H2O + NADP+  (mitochondria) Closed in the default model.

7. RE1309M, EC 3.4.24.16
   (24R)-24,25-dihydroxycalciol + H+ + NADH + O2 => 23S,25,26-trihydroxyvitamin D3 + H2O + NAD+  (mitochondria)
   Genes: CYP24A1
   Evidence: PMID 11012668
   MetaNetX MNXR103507

8. MAR02134, EC 1.14.13.-
   23S,25,26-trihydroxyvitamin D3 + O2 => 25-hydroxyvitamin D3-26,23-lactol + H2O2  (mitochondria)
   Genes: COQ6 or CYP2E1 or CYP4V2
   Evidence: PMID 11012668
   MetaNetX MNXR103508

9. MAR02136, EC 1.14.13.-
   25-hydroxyvitamin D3-26,23-lactol + O2 => 25-hydroxyvitamin D3-26,23-lactone + H2O2  (mitochondria)
   Genes: COQ6 or CYP2E1 or CYP4V2
   Evidence: PMID 11012668
   MetaNetX MNXR103509

10. MAR08008
   calcidiol + H+ + NADPH + O2 => calcitriol + H2O + NADP+  (mitochondria)
   Genes: LRP2 and CUBN and CYP27B1 and GC
   KEGG R03610; MetaNetX MNXR94738 Closed in the default model.

11. MAR02130, EC 1.14.13.-
   23s,25-dihydroxyvitamin D3 + H2O + NADP+ => calcidiol + H+ + NADPH + O2  (mitochondria)
   Genes: COQ6 or CYP2E1 or CYP4V2
   Evidence: PMID 11012668
   MetaNetX MNXR103505 Closed in the default model.

12. MAR02132, EC 1.14.13.-
   23s,25-dihydroxyvitamin D3 + H+ + NADH + O2 => 23S,25,26-trihydroxyvitamin D3 + H2O + NAD+  (mitochondria)
   Genes: COQ6 or CYP2E1 or CYP4V2
   Evidence: PMID 11012668
   MetaNetX MNXR103507 Closed in the default model.

13. MAR07996, EC 1.14.13.15
   H+ + NADPH + O2 + vitamin D2 => 25-hydroxyvitamin D2 + H2O + NADP+  (mitochondria)
   Genes: CYP27A1
   MetaNetX MNXR105200

14. MAR07999, EC 1.14.13.126
   25-hydroxyvitamin D2 + H+ + NADPH + O2 => 24R,25-dihyoxyvitamin D2 + H2O + NADP+  (mitochondria)
   Genes: CYP24A1

15. MAR08004
   25-hydroxyvitamin D2 + H+ + NADPH + O2 => 1-alpha,25-dihydroxyvitamin D2 + H2O + NADP+  (mitochondria)
   Genes: LRP2 and CUBN and CYP27B1 and GC
   MetaNetX MNXR94740 Closed in the default model.

16. MAR08011
   previtamin D3 => provitamin D3  (cytosol)
   MetaNetX MNXR103353 Closed in the default model.

17. MAR02114
   provitamin D3 => vitamin D3  (cytosol)
   KEGG R03311; MetaNetX MNXR125322

18. MAR02115, EC 1.14.13.159
   H+ + NADPH + O2 + vitamin D3 => calcidiol + H2O + NADP+  (cytosol)
   Genes: CYP2R1
   Evidence: PMID 15465040, 7937829
   KEGG R03611; MetaNetX MNXR96979 Closed in the default model.

19. MAR02118, EC 1.14.13.13
   calcidiol + H+ + NADPH + O2 => calcitriol + H2O + NADP+  (cytosol)
   Genes: LRP2 and CUBN and CYP27B1 and GC
   Evidence: PMID 11856765, 12855575
   KEGG R03610; MetaNetX MNXR124828 Closed in the default model.

20. MAR02129, EC 1.14.13.-
   calcidiol + H+ + NADPH + O2 => 23s,25-dihydroxyvitamin D3 + H2O + NADP+  (cytosol)
   Genes: COQ6 or CYP2E1 or CYP4V2
   Evidence: PMID 11012668
   MetaNetX MNXR103505

21. MAR02131, EC 1.14.13.-
   23s,25-dihydroxyvitamin D3 + H+ + NADH + O2 => 23S,25,26-trihydroxyvitamin D3 + H2O + NAD+  (cytosol)
   Genes: COQ6 or CYP2E1 or CYP4V2
   Evidence: PMID 11012668
   MetaNetX MNXR103506

22. MAR02133, EC 1.14.13.-
   23S,25,26-trihydroxyvitamin D3 + O2 => 25-hydroxyvitamin D3-26,23-lactol + H2O2  (cytosol)
   Genes: COQ6 or CYP2E1 or CYP4V2
   Evidence: PMID 11012668
   MetaNetX MNXR103508

23. MAR02135, EC 1.14.13.-
   25-hydroxyvitamin D3-26,23-lactol + O2 => 25-hydroxyvitamin D3-26,23-lactone + H2O2  (cytosol)
   Genes: COQ6 or CYP2E1 or CYP4V2
   Evidence: PMID 11012668
   MetaNetX MNXR103509

24. MAR02137, EC 1.14.13.126
   calcidiol + H+ + NADPH + O2 => (24R)-24,25-dihydroxycalciol + H2O + NADP+  (cytosol)
   Genes: CYP24A1
   Evidence: PMID 12466393, 12485911
   MetaNetX MNXR94736

25. MAR02139, EC 1.14.13.126
   (24R)-24,25-dihydroxycalciol + H+ + NADH + O2 => calcitetrol + H2O + NAD+  (cytosol)
   Genes: CYP24A1

26. MAR02142, EC 1.14.13.-
   calcitetrol + H+ + NADPH + O2 => 24-oxo-1alpha,25-dihydroxyvitamin D3 + 2 H2O + NADP+  (cytosol)
   Genes: COQ6 or CYP2E1 or CYP4V2

27. MAR02144, EC 1.14.13.-
   24-oxo-1alpha,25-dihydroxyvitamin D3 + H+ + NADPH + O2 => 24-oxo-1alpha,23,25-trihydroxyvitamin D3 + H2O + NADP+  (cytosol)
   Genes: COQ6 or CYP2E1 or CYP4V2
   Evidence: PMID 11012668
   MetaNetX MNXR103763

28. MAR08014
   previtamin D3 => vitamin D3  (cytosol)
   MetaNetX MNXR105197 Closed in the default model.

Genes: CYP2R1, CYP2E1, CYP27A1, LRP2, CUBN, CYP27B1, GC, COQ6, CYP4V2, CYP24A1